AGORA2 Enterococcus casseliflavus EC10: Tryptophan metabolism
Organism: Enterococcus casseliflavus EC10
13 reactions and 16 genes.

- 2 Acetyl-CoA ⇌ Acetoacetyl-CoA + CoA in the cytosol. Acetyl Coenzyme A C-Acetyltransferase (EC 2.3.1.9), no gene assigned.
- chorismate + L-glutamine → anthranilate + L-glutamate + H+ + Pyruvate in the cytosol. anthranilate synthase (EC 4.1.3.27), encoded by 565654.4.46_1.peg or 565654.4.47_2.peg.
- anthranilate + 5-Phospho-alpha-D-ribose 1-diphosphate → Diphosphate + N-(5-Phospho-D-ribosyl)anthranilate in the cytosol. anthranilate phosphoribosyltransferase (EC 2.4.2.18), encoded by 565654.4.48_5.peg.
- N-(5-Phospho-D-ribosyl)anthranilate ⇌ 1-(2-Carboxyphenylamino)-1-deoxy-D-ribulose 5-phosphate in the cytosol. phosphoribosylanthranilate isomerase (EC 5.3.1.24), encoded by 565654.4.50_6.peg.
- 1-(2-Carboxyphenylamino)-1-deoxy-D-ribulose 5-phosphate + H+ → C-(3-Indolyl)-glycerol 3-phosphate + CO2 + H2O in the cytosol. indole-3-glycerol-phosphate synthase (EC 4.1.1.48), encoded by 565654.4.49_9.peg.
- C-(3-Indolyl)-glycerol 3-phosphate + L-serine → Glyceraldehyde 3-phosphate + H2O + L-tryptophan in the cytosol. tryptophan synthase (indoleglycerol phosphate) (EC 4.2.1.20), encoded by 565654.4.51_11.peg or 565654.4.52_10.peg.
- C-(3-Indolyl)-glycerol 3-phosphate ⇌ Glyceraldehyde 3-phosphate + Indole in the cytosol. (1S,2R)-1-C-(indol-3-yl)glycerol 3-phosphate (EC 4.2.1.20), encoded by ECAG_RS03000 and ECAG_RS02995.
- Indole + L-serine → H2O + L-tryptophan in the cytosol. tryptophan synthase (indole) (EC 4.2.1.122, 4.2.1.20), encoded by ECAG_RS02995 and ECAG_RS03000.
- H2O + L-tryptophan → Indole + Ammonium + Pyruvate in the cytosol. Tryptophanase (L-tryptophan) irreversible, encoded by ECAG_RS04430 or WP_034868562.1.
- chorismate + Ammonium → anthranilate + H2O + H+ + Pyruvate in the cytosol. anthranilate synthase 2 (EC 4.1.3.27), encoded by ECAG_RS02975 and ECAG_RS02970.
- 5-(beta-Formylethyl)-4,6-dihydroxypicolinate + H2O + NADP+ ⇌ 5-(beta-Carboxyethyl)-4,6-dihydroxypicolinate + 2 H+ + NADPH in the cytosol. 5-(2-Formylethyl)-4,6-dihydroxypicolinate: NADP+ Oxidoreductase, encoded by ECAG_RS10210 or WP_034869085.1.
- 5-(beta-Formylethyl)-4,6-dihydroxypicolinate + H2O + NAD+ ⇌ 5-(beta-Carboxyethyl)-4,6-dihydroxypicolinate + 2 H+ + NADH in the cytosol. 5-(2-Formylethyl)-4,6-dihydroxypicolinate: NAD+ Oxidoreductase, encoded by ECAG_RS10210 or WP_034869085.1.
- 2 3-hydroxyanthranilate + 4 O2 → Cinnavalininate + 2 Hydrogen peroxide + 4 H+ + 2 superoxide in the cytosol. Catalase (EC 1.11.1.6), encoded by ECAG_RS01465.

Genes: 565654.4.48_5.peg, 565654.4.46_1.peg, 565654.4.47_2.peg, ECAG_RS02975, ECAG_RS02970, ECAG_RS10210, WP_034869085.1, ECAG_RS01465, 565654.4.49_9.peg, 565654.4.50_6.peg, ECAG_RS04430, WP_034868562.1, 565654.4.51_11.peg, 565654.4.52_10.peg, ECAG_RS02995, ECAG_RS03000